iTT548 (Fxe/biomodels): Glycolysis/Gluconeogenesis
Organism: an organism or community that the file does not name
22 reactions and 33 genes.

reaction | equation | compartment | EC | gene rule | PMID
ethanol:NAD+ oxidoreductase | Nicotinamide adenine dinucleotide (NAD) + Ethanol ⇌ Hydron + Nicotinamide adenine dinucleotide (NADH) + Acetaldehyde | cytoplasm | 1.1.1.1 | TTC1572 | -
Acetaldehyde:NAD+ oxidoreductase | Water + Nicotinamide adenine dinucleotide (NAD) + Acetaldehyde → 2 Hydron + Nicotinamide adenine dinucleotide (NADH) + Acetate | cytoplasm | 1.2.1.3 | TTC0513 or TTC0604 | -
Acetate:CoA ligase (AMP-forming) | Adenosine 5'-triphosphate (ATP) + Coenzyme A (CoA) + Acetate → Diphosphate + Adenosine 5'-monophosphate (AMP) + Acetyl-CoA | cytoplasm | 6.2.1.1 | TTC0884 and TTC0885 and TTC0886 and TTC0919 | -
D-glyceraldehyde-3-phosphate:NAD+ oxidoreductase (phosphorylating) | Orthophosphate + D-Glyceraldehyde 3-phosphate + Nicotinamide adenine dinucleotide (NAD) ⇌ Hydron + 1,3-Bisphospho-D-glycerate + Nicotinamide adenine dinucleotide (NADH) | cytoplasm | 1.2.1.12 | TTC0549 | -
ATP:3-phospho-D-glycerate 1-phosphotransferase | Adenosine 5'-triphosphate (ATP) + D-Glycerate 3-phosphate ⇌ Adenosine 5'-diphosphate (ADP) + 1,3-Bisphospho-D-glycerate | cytoplasm | 2.7.2.3 | TTC0550 | -
ATP:pyruvate 2-O-phosphotransferase | Adenosine 5'-diphosphate (ADP) + Hydron + Phosphoenolpyruvate → Adenosine 5'-triphosphate (ATP) + Pyruvate | cytoplasm | 2.7.1.40 | TTC1611 | -
ATP:D-glucose 6-phosphotransferase | Adenosine 5'-triphosphate (ATP) + D-Glucose → Adenosine 5'-diphosphate (ADP) + Hydron + D-Glucose 6-phosphate | cytoplasm | 2.7.1.2 | TTC1688 | -
D-glucose-6-phosphate aldose-ketose-isomerase | D-Glucose 6-phosphate ⇌ D-Fructose 6-phosphate | cytoplasm | 5.3.1.9 | TTC1710 | -
ATP:D-fructose-6-phosphate 1-phosphotransferase | Adenosine 5'-triphosphate (ATP) + D-Fructose 6-phosphate → Adenosine 5'-diphosphate (ADP) + Hydron + D-Fructose 1,6-bisphosphate | cytoplasm | 2.7.1.11 | TTC1597 | -
D-fructose-1,6-bisphosphate D-glyceraldehyde-3-phosphate-lyase (glycerone-phosphate- forming) | D-Fructose 1,6-bisphosphate ⇌ Dihydroxyacetone phosphate + D-Glyceraldehyde 3-phosphate | cytoplasm | 4.1.2.13 | TTC1414 | -
D-glyceraldehyde-3-phosphate aldose-ketose-isomerase | D-Glyceraldehyde 3-phosphate ⇌ Dihydroxyacetone phosphate | cytoplasm | 5.3.1.1 | TTC0581 | -
fructose 1,6-bisphosphatase II | Water + D-Fructose 1,6-bisphosphate → Orthophosphate + D-Fructose 6-phosphate | cytoplasm | 3.1.3.11 | TTC1081 | -
(S)-Lactate:NAD+ oxidoreductase | Hydron + Nicotinamide adenine dinucleotide (NADH) + Pyruvate → Nicotinamide adenine dinucleotide (NAD) + L-Lactate | cytoplasm | 1.1.1.27 | TTC0748 | - Closed in the default model.
ATP:alpha-D-glucose-1-phosphate adenylyltransferase | Adenosine 5'-triphosphate (ATP) + Hydron + D-Glucose 1-phosphate → Diphosphate + ADP-glucose | cytoplasm | 2.7.7.27 | TTC1976 or TTC1977 | -
ATP:D-glucose 6-phosphotransferase | Adenosine 5'-triphosphate (ATP) + D-Mannose → Adenosine 5'-diphosphate (ADP) + Hydron + D-Mannose 6-phosphate | cytoplasm | 2.7.1.2 | TTC1688 | -
ATP:oxaloacetate carboxy-lyase (transphosphorylating;phosphoenolpyruvate-forming) | Adenosine 5'-triphosphate (ATP) + Oxaloacetate → Adenosine 5'-diphosphate (ADP) + Phosphoenolpyruvate + Carbon dioxide | cytoplasm | 4.1.1.49 | TTC1709 | -
2-phospho-D-glycerate hydro-lyase (phosphoenolpyruvate-forming) | Water + Phosphoenolpyruvate ⇌ D-Glycerate 2-phosphate | cytoplasm | 4.2.1.11 | TTC1610 | -
2-Phospho-D-glycerate 2,3-phosphomutase | D-Glycerate 2-phosphate ⇌ D-Glycerate 3-phosphate | cytoplasm | 5.4.2.1 | TTC1888 or TTC1618 or TTC1956 or TT_P0006 | -
phosphoenolpyruvate carboxylase | Phosphoenolpyruvate + Bicarbonate ⇌ Orthophosphate + Oxaloacetate | cytoplasm | 4.1.1.31 | TTC0260 | -
ATP:pyruvate,water phosphotransferase | Adenosine 5'-triphosphate (ATP) + Water + Pyruvate → Orthophosphate + 2 Hydron + Phosphoenolpyruvate + Adenosine 5'-monophosphate (AMP) | cytoplasm | 2.7.9.2 | TTC1136 | -
pyruvate dehydrogenase E1 component beta subunit | Nicotinamide adenine dinucleotide (NAD) + Pyruvate + Coenzyme A (CoA) → Nicotinamide adenine dinucleotide (NADH) + Carbon dioxide + Acetyl-CoA | cytoplasm | 1.2.1.- | TTC0568 and TTC1801 and TTC1802 and TTC1754 and TTC1753 and TTC1700 | -
glucose-1-phosphatase | Water + D-Glucose 1-phosphate → Orthophosphate + D-Glucose | cytoplasm | 3.1.3.10 | - | -